Purine Degradation (SMP0454282)

Organism: Shigella dysenteriae Sd197
Category: Metabolite Pathway / Metabolic
Propagated by homology from SMP0001901

Description
Pseudouridine is phosphorylated by interacting with atp and a psuK resulting in the release of an ADP, a hydrogen ion and a pseudouridine 5'-phosphate. The latter compound then reacts with water through a pseudouridine 5'-phosphate glycosidase resulting in the release of a uracil and D-ribofuranose 5-phosphate